Pyrimidine metabolism in Weissella confusa
Subsystem of Weissella_confusa_MAG_01__testmultiplegenomes_RAST_fbamodel_SEED_model (TheMEMOLab/SalmonMicrobialGenomeAtlas_SMGA), a genome-scale metabolic model of Weissella confusa. It holds 36 reactions and 27 genes.
The model file names no subsystems; reactions are grouped by the subsystem or pathway that their identifiers have in BiGG, VMH, KEGG or MetaCyc, so a group may be only a fragment of its pathway.

- ATP + CMP + H+ <=> ADP + CDP in the cytosol_0. ATP:CMP phosphotransferase (EC 2.7.4.14, 2.7.4.25), encoded by Weissella_confusa_MAG_01__testmultiplegenomes.RAST.CDS.971.
- CDP + trdrd => H2O + dCDP + trdox in the cytosol_0. 2'-Deoxycytidine diphosphate:oxidized-thioredoxin 2'-oxidoreductase (EC 1.17.4.1), encoded by Weissella_confusa_MAG_01__testmultiplegenomes.RAST.CDS.821 and Weissella_confusa_MAG_01__testmultiplegenomes.RAST.CDS.820.
- ATP + dCDP <=> ADP + dCTP in the cytosol_0. ATP dCDP phosphotransferase (EC 2.7.4.6), encoded by Weissella_confusa_MAG_01__testmultiplegenomes.RAST.CDS.1121.
- ATP + H+ + dCMP <=> ADP + dCDP in the cytosol_0. ATP dCMP phosphotransferase (EC 2.7.4.14, 2.7.4.25), encoded by Weissella_confusa_MAG_01__testmultiplegenomes.RAST.CDS.971.
- NADPH + H+ + trdox <=> NADP + trdrd in the cytosol_0. NADPH oxidized thioredoxin oxidoreductase (EC 1.6.4.5, 1.8.1.9), encoded by Weissella_confusa_MAG_01__testmultiplegenomes.RAST.CDS.304 or Weissella_confusa_MAG_01__testmultiplegenomes.RAST.CDS.515.
- UDP + trdrd => H2O + dUDP + trdox in the cytosol_0. 2 Deoxyuridine 5 diphosphate oxidized thioredoxin 2 oxidoreductase (EC 1.17.4.1), encoded by Weissella_confusa_MAG_01__testmultiplegenomes.RAST.CDS.821 and Weissella_confusa_MAG_01__testmultiplegenomes.RAST.CDS.820.
- ATP + dUDP <=> ADP + dUTP in the cytosol_0. ATP dUDP phosphotransferase (EC 2.7.4.6), encoded by Weissella_confusa_MAG_01__testmultiplegenomes.RAST.CDS.1121.
- ATP + H+ + dUMP <=> ADP + dUDP in the cytosol_0. ATP dUMP phosphotransferase (EC 2.7.4.4, 2.7.4.9), encoded by Weissella_confusa_MAG_01__testmultiplegenomes.RAST.CDS.722.
- ATP + CDP <=> ADP + CTP in the cytosol_0. ATP CDP phosphotransferase (EC 2.7.4.6), encoded by Weissella_confusa_MAG_01__testmultiplegenomes.RAST.CDS.1121.
- ATP + 2'-Deoxy-5-hydroxymethylcytidine-5'-diphosphate => ADP + 2'-Deoxy-5-hydroxymethylcytidine-5'-triphosphate in the cytosol_0. ATP 2 deoxy 5 hydroxymethylcytidine 5 diphosphate phosphotransferase (EC 2.7.4.6), encoded by Weissella_confusa_MAG_01__testmultiplegenomes.RAST.CDS.1121.
- H2O + dCMP => Phosphate + Deoxycytidine in the cytosol_0. 2'-Deoxycytidine 5'-monophosphate phosphohydrolase (EC 3.1.3.-, 3.1.3.5), encoded by Weissella_confusa_MAG_01__testmultiplegenomes.RAST.CDS.1260 or Weissella_confusa_MAG_01__testmultiplegenomes.RAST.CDS.653.
- H2O + H+ + Deoxycytidine => NH3 + Deoxyuridine in the cytosol_0. Deoxycytidine aminohydrolase (EC 3.5.4.14, 3.5.4.5), encoded by Weissella_confusa_MAG_01__testmultiplegenomes.RAST.CDS.1150.
- ATP + Deoxyuridine => ADP + H+ + dUMP in the cytosol_0. ATP:deoxyuridine 5'-phosphotransferase (EC 2.7.1.21), encoded by Weissella_confusa_MAG_01__testmultiplegenomes.RAST.CDS.738 or Weissella_confusa_MAG_01__testmultiplegenomes.RAST.CDS.1060.
- H2O + dUMP => Phosphate + Deoxyuridine in the cytosol_0. 2 Deoxyuridine 5 monophosphate phosphohydrolase (EC 3.1.3.5), encoded by Weissella_confusa_MAG_01__testmultiplegenomes.RAST.CDS.1260.
- 5-10-Methylenetetrahydrofolate + dUMP => dTMP + Dihydrofolate in the cytosol_0. 5,10-Methylenetetrahydrofolate:dUMP C-methyltransferase (EC 2.1.1.45), encoded by Weissella_confusa_MAG_01__testmultiplegenomes.RAST.CDS.1161.
- H2O + dTMP => Phosphate + Thymidine in the cytosol_0. Thymidylate 5'-phosphohydrolase (EC 3.1.3.35, 3.1.3.5), encoded by Weissella_confusa_MAG_01__testmultiplegenomes.RAST.CDS.1260.
- ATP + Thymidine => ADP + H+ + dTMP in the cytosol_0. ATP:thymidine 5'-phosphotransferase (EC 2.7.1.21), encoded by Weissella_confusa_MAG_01__testmultiplegenomes.RAST.CDS.1060 or Weissella_confusa_MAG_01__testmultiplegenomes.RAST.CDS.738.
- ATP + H+ + dTMP <=> ADP + dTDP in the cytosol_0. ATP:dTMP phosphotransferase (EC 2.7.4.12, 2.7.4.13, 2.7.4.9), encoded by Weissella_confusa_MAG_01__testmultiplegenomes.RAST.CDS.722.
- ATP + dTDP <=> ADP + TTP in the cytosol_0. ATP dTDP phosphotransferase (EC 2.7.4.6), encoded by Weissella_confusa_MAG_01__testmultiplegenomes.RAST.CDS.1121.
- H2O + H+ + dCMP => NH3 + dUMP in the cytosol_0. dCMP aminohydrolase (EC 3.5.4.12), encoded by Weissella_confusa_MAG_01__testmultiplegenomes.RAST.CDS.1162.
- PRPP + Orotate => PPi + H+ + Orotidylic acid in the cytosol_0. Orotidine 5 phosphate diphosphate phospho alpha D ribosyl transferase (EC 2.4.2.10), encoded by Weissella_confusa_MAG_01__testmultiplegenomes.RAST.CDS.80.
- H2O + 2',3'-Cyclic CMP => H+ + 3'-CMP in the cytosol_0. 2',3'-Cyclic CMP 3'-nucleotidohydrolase (EC 3.1.4.16), encoded by Weissella_confusa_MAG_01__testmultiplegenomes.RAST.CDS.1007.
- H2O + CMP => Phosphate + Cytidine in the cytosol_0. Cytidine-5'-monophosphate phosphohydrolase (EC 3.1.3.5, 3.1.3.91), encoded by Weissella_confusa_MAG_01__testmultiplegenomes.RAST.CDS.1260.
- H2O + Cytidine <=> D-Ribose + Cytosine in the cytosol_0. Cytidine ribohydrolase (EC 3.2.2.3, 3.2.2.8), encoded by Weissella_confusa_MAG_01__testmultiplegenomes.RAST.CDS.860 or Weissella_confusa_MAG_01__testmultiplegenomes.RAST.CDS.902.
- H2O + Uridine <=> Uracil + D-Ribose in the cytosol_0. Uridine ribohydrolase (EC 3.2.2.3, 3.2.2.8), encoded by Weissella_confusa_MAG_01__testmultiplegenomes.RAST.CDS.860 or Weissella_confusa_MAG_01__testmultiplegenomes.RAST.CDS.902.
- Uracil + PRPP => PPi + H+ + UMP in the cytosol_0. UMP diphosphate phospho alpha D ribosyltransferase (EC 2.4.2.9), encoded by Weissella_confusa_MAG_01__testmultiplegenomes.RAST.CDS.47 and Weissella_confusa_MAG_01__testmultiplegenomes.RAST.CDS.962.
- H2O + UMP => Phosphate + Uridine in the cytosol_0. Uridine 5'-monophosphate phosphohydrolase (EC 3.1.3.5), encoded by Weissella_confusa_MAG_01__testmultiplegenomes.RAST.CDS.1260.
- ATP + H+ + UMP <=> ADP + UDP in the cytosol_0. ATP UMP phosphotransferase (EC 2.7.4.14, 2.7.4.22, 2.7.4.4), encoded by Weissella_confusa_MAG_01__testmultiplegenomes.RAST.CDS.1034.
- H2O + H+ + Cytosine => NH3 + Uracil in the cytosol_0. Cytosine aminohydrolase (EC 3.5.4.1), encoded by Weissella_confusa_MAG_01__testmultiplegenomes.RAST.CDS.74.
- H2O + H+ + Cytidine => NH3 + Uridine in the cytosol_0. Cytidine aminohydrolase (EC 3.5.4.5), encoded by Weissella_confusa_MAG_01__testmultiplegenomes.RAST.CDS.1150.
- H2O + 2',3'-Cyclic UMP => H+ + 3'-UMP in the cytosol_0. 2',3'-Cyclic UMP 3'-nucleotidohydrolase (EC 3.1.4.16), encoded by Weissella_confusa_MAG_01__testmultiplegenomes.RAST.CDS.1007.
- H2O + H+ + 5-Methylcytosine => NH3 + Thymine in the cytosol_0. 5-Methylcytosine aminohydrolase (EC 3.5.4.1), encoded by Weissella_confusa_MAG_01__testmultiplegenomes.RAST.CDS.74.
- H2O + 2 ATP + L-Glutamine + H2CO3 => 2 ADP + Phosphate + L-Glutamate + 2 H+ + Carbamoylphosphate in the cytosol_0. hydrogen carbonate L glutamine amido ligase ADP forming carbamate phosphorylating (EC 6.3.5.5), encoded by (Weissella_confusa_MAG_01__testmultiplegenomes.RAST.CDS.964 or Weissella_confusa_MAG_01__testmultiplegenomes.RAST.CDS.761) and (Weissella_confusa_MAG_01__testmultiplegenomes.RAST.CDS.963 or Weissella_confusa_MAG_01__testmultiplegenomes.RAST.CDS.760).
- ATP + UDP <=> ADP + UTP in the cytosol_0. ATP UDP phosphotransferase (EC 2.7.4.6), encoded by Weissella_confusa_MAG_01__testmultiplegenomes.RAST.CDS.1121.
- H2O + ATP + L-Glutamine + UTP => ADP + Phosphate + L-Glutamate + CTP + 2 H+ in the cytosol_0. UTP L glutamine amido ligase ADP forming (EC 6.3.4.2), encoded by Weissella_confusa_MAG_01__testmultiplegenomes.RAST.CDS.349.
- ATP + NH3 + UTP => ADP + Phosphate + CTP + 2 H+ in the cytosol_0. UTP:ammonia ligase(ADP-forming) (EC 6.3.4.2), encoded by Weissella_confusa_MAG_01__testmultiplegenomes.RAST.CDS.349.